Metabolic pathways - Humisphaera borealis (part 1 of 7)
KEGG pathway hbs01100
Organism: Humisphaera borealis (Prokaryotes > Bacteria > Planctomycetota > Humisphaera)
The steps and any description are KEGG's general ones. This genome's genes are matched to them by orthology.
Class: Pathway map

Fatty acid biosynthesis, elongation (module M00083, complete in this genome):
Step 1: Acetyl-[acyl-carrier protein] + Malonyl-[acyl-carrier protein] <=> Acetoacetyl-[acp]. Acetyl-[acyl-carrier protein] + Malonyl-[acyl-carrier protein] <=> Acetoacetyl-[acp] + CO2 + Acyl-carrier protein (R04355, EC 2.3.1.179). Catalysed by 3-oxoacyl-[acyl-carrier-protein] synthase II: IPV69_02755, IPV69_06410, IPV69_10835, fabF (IPV69_19135), IPV69_22160, IPV69_22165.
Step 2: Acetoacetyl-[acp] <=> (3R)-3-Hydroxybutanoyl-[acyl-carrier protein]. (3R)-3-Hydroxybutanoyl-[acyl-carrier protein] + NADP+ <=> Acetoacetyl-[acp] + NADPH + H+ (R04533, EC 1.1.1.100). Catalysed by 3-oxoacyl-[acyl-carrier protein] reductase: IPV69_07665, IPV69_12635, IPV69_13090, IPV69_14375, fabG (IPV69_19125).
Step 3: (3R)-3-Hydroxybutanoyl-[acyl-carrier protein] <=> But-2-enoyl-[acyl-carrier protein]. (3R)-3-Hydroxybutanoyl-[acyl-carrier protein] <=> But-2-enoyl-[acyl-carrier protein] + H2O (R04428, EC 4.2.1.59). Catalysed by 3-hydroxyacyl-[acyl-carrier-protein] dehydratase: IPV69_10850, IPV69_22170, IPV69_22180, IPV69_25555; UDP-3-O-[3-hydroxymyristoyl] N-acetylglucosamine deacetylase / 3-hydroxyacyl-[acyl-carrier-protein] dehydratase: fabZ (IPV69_20085).
Step 4: But-2-enoyl-[acyl-carrier protein] <=> Butyryl-[acp]. Butyryl-[acp] + NAD+ <=> But-2-enoyl-[acyl-carrier protein] + NADH + H+ (R04429, EC 1.3.1.9). Catalysed by enoyl-[acyl-carrier protein] reductase I: IPV69_06605. Alternatively: Butyryl-[acp] + NADP+ <=> But-2-enoyl-[acyl-carrier protein] + NADPH + H+ (R04430, EC 1.3.1.10). Catalysed by enoyl-[acyl-carrier protein] reductase I: IPV69_06605.
Step 5: Butyryl-[acp] + Malonyl-[acyl-carrier protein] <=> 3-Oxohexanoyl-[acp]. Butyryl-[acp] + Malonyl-[acyl-carrier protein] <=> 3-Oxohexanoyl-[acp] + CO2 + Acyl-carrier protein (R04952, EC 2.3.1.179). Catalysed by 3-oxoacyl-[acyl-carrier-protein] synthase II: IPV69_02755, IPV69_06410, IPV69_10835, fabF, IPV69_22160, IPV69_22165.
Step 6: 3-Oxohexanoyl-[acp] <=> (3R)-3-Hydroxyhexanoyl-[acyl-carrier protein]. (3R)-3-Hydroxyhexanoyl-[acyl-carrier protein] + NADP+ <=> 3-Oxohexanoyl-[acp] + NADPH + H+ (R04953, EC 1.1.1.100). Catalysed by 3-oxoacyl-[acyl-carrier protein] reductase: IPV69_07665, IPV69_12635, IPV69_13090, IPV69_14375, fabG.
Step 7: (3R)-3-Hydroxyhexanoyl-[acyl-carrier protein] <=> trans-Hex-2-enoyl-[acp]. (3R)-3-Hydroxyhexanoyl-[acyl-carrier protein] <=> trans-Hex-2-enoyl-[acp] + H2O (R04954, EC 4.2.1.59). Catalysed by 3-hydroxyacyl-[acyl-carrier-protein] dehydratase: IPV69_10850, IPV69_22170, IPV69_22180, IPV69_25555; UDP-3-O-[3-hydroxymyristoyl] N-acetylglucosamine deacetylase / 3-hydroxyacyl-[acyl-carrier-protein] dehydratase: fabZ.
Step 8: trans-Hex-2-enoyl-[acp] <=> Hexanoyl-[acp]. Hexanoyl-[acp] + NAD+ <=> trans-Hex-2-enoyl-[acp] + NADH + H+ (R04955, EC 1.3.1.9). Catalysed by enoyl-[acyl-carrier protein] reductase I: IPV69_06605. Alternatively: Hexanoyl-[acp] + NADP+ <=> trans-Hex-2-enoyl-[acp] + NADPH + H+ (R04956, EC 1.3.1.10). Catalysed by enoyl-[acyl-carrier protein] reductase I: IPV69_06605.
Step 9: Hexanoyl-[acp] + Malonyl-[acyl-carrier protein] <=> 3-Oxooctanoyl-[acp]. Hexanoyl-[acp] + Malonyl-[acyl-carrier protein] <=> 3-Oxooctanoyl-[acp] + CO2 + Acyl-carrier protein (R04957, EC 2.3.1.179). Catalysed by 3-oxoacyl-[acyl-carrier-protein] synthase II: IPV69_02755, IPV69_06410, IPV69_10835, fabF, IPV69_22160, IPV69_22165.
Step 10: 3-Oxooctanoyl-[acp] <=> (3R)-3-Hydroxyoctanoyl-[acyl-carrier protein]. (3R)-3-Hydroxyoctanoyl-[acyl-carrier protein] + NADP+ <=> 3-Oxooctanoyl-[acp] + NADPH + H+ (R04536, EC 1.1.1.100). Catalysed by 3-oxoacyl-[acyl-carrier protein] reductase: IPV69_07665, IPV69_12635, IPV69_13090, IPV69_14375, fabG.
Step 11: (3R)-3-Hydroxyoctanoyl-[acyl-carrier protein] <=> trans-Oct-2-enoyl-[acp]. (3R)-3-Hydroxyoctanoyl-[acyl-carrier protein] <=> trans-Oct-2-enoyl-[acp] + H2O (R04537, EC 4.2.1.59). Catalysed by 3-hydroxyacyl-[acyl-carrier-protein] dehydratase: IPV69_10850, IPV69_22170, IPV69_22180, IPV69_25555; UDP-3-O-[3-hydroxymyristoyl] N-acetylglucosamine deacetylase / 3-hydroxyacyl-[acyl-carrier-protein] dehydratase: fabZ.
Step 12: trans-Oct-2-enoyl-[acp] <=> Octanoyl-[acp]. Octanoyl-[acp] + NAD+ <=> trans-Oct-2-enoyl-[acp] + NADH + H+ (R04958, EC 1.3.1.9). Catalysed by enoyl-[acyl-carrier protein] reductase I: IPV69_06605. Alternatively: Octanoyl-[acp] + NADP+ <=> trans-Oct-2-enoyl-[acp] + NADPH + H+ (R04959, EC 1.3.1.10). Catalysed by enoyl-[acyl-carrier protein] reductase I: IPV69_06605.
Step 13: Octanoyl-[acp] + Malonyl-[acyl-carrier protein] <=> 3-Oxodecanoyl-[acp]. Octanoyl-[acp] + Malonyl-[acyl-carrier protein] <=> 3-Oxodecanoyl-[acp] + CO2 + Acyl-carrier protein (R04960, EC 2.3.1.179). Catalysed by 3-oxoacyl-[acyl-carrier-protein] synthase II: IPV69_02755, IPV69_06410, IPV69_10835, fabF, IPV69_22160, IPV69_22165.
Step 14: 3-Oxodecanoyl-[acp] <=> (3R)-3-Hydroxydecanoyl-[acyl-carrier protein]. (3R)-3-Hydroxydecanoyl-[acyl-carrier protein] + NADP+ <=> 3-Oxodecanoyl-[acp] + NADPH (R04534, EC 1.1.1.100). Catalysed by 3-oxoacyl-[acyl-carrier protein] reductase: IPV69_07665, IPV69_12635, IPV69_13090, IPV69_14375, fabG.
Step 15: (3R)-3-Hydroxydecanoyl-[acyl-carrier protein] <=> trans-Dec-2-enoyl-[acp]. (3R)-3-Hydroxydecanoyl-[acyl-carrier protein] <=> trans-Dec-2-enoyl-[acp] + H2O (R04535, EC 4.2.1.59). Catalysed by 3-hydroxyacyl-[acyl-carrier-protein] dehydratase: IPV69_10850, IPV69_22170, IPV69_22180, IPV69_25555; UDP-3-O-[3-hydroxymyristoyl] N-acetylglucosamine deacetylase / 3-hydroxyacyl-[acyl-carrier-protein] dehydratase: fabZ.
Step 16: trans-Dec-2-enoyl-[acp] <=> Decanoyl-[acp]. Decanoyl-[acp] + NAD+ <=> trans-Dec-2-enoyl-[acp] + NADH + H+ (R04961, EC 1.3.1.9). Catalysed by enoyl-[acyl-carrier protein] reductase I: IPV69_06605. Alternatively: Decanoyl-[acp] + NADP+ <=> trans-Dec-2-enoyl-[acp] + NADPH + H+ (R04962, EC 1.3.1.10). Catalysed by enoyl-[acyl-carrier protein] reductase I: IPV69_06605.
Step 17: Decanoyl-[acp] + Malonyl-[acyl-carrier protein] <=> 3-Oxododecanoyl-[acp]. Decanoyl-[acp] + Malonyl-[acyl-carrier protein] <=> 3-Oxododecanoyl-[acp] + CO2 + Acyl-carrier protein (R04963, EC 2.3.1.179). Catalysed by 3-oxoacyl-[acyl-carrier-protein] synthase II: IPV69_02755, IPV69_06410, IPV69_10835, fabF, IPV69_22160, IPV69_22165.
Step 18: 3-Oxododecanoyl-[acp] <=> (3R)-3-Hydroxydodecanoyl-[acyl-carrier protein]. (3R)-3-Hydroxydodecanoyl-[acyl-carrier protein] + NADP+ <=> 3-Oxododecanoyl-[acp] + NADPH + H+ (R04964, EC 1.1.1.100). Catalysed by 3-oxoacyl-[acyl-carrier protein] reductase: IPV69_07665, IPV69_12635, IPV69_13090, IPV69_14375, fabG.
Step 19: (3R)-3-Hydroxydodecanoyl-[acyl-carrier protein] <=> trans-Dodec-2-enoyl-[acp]. (3R)-3-Hydroxydodecanoyl-[acyl-carrier protein] <=> trans-Dodec-2-enoyl-[acp] + H2O (R04965, EC 4.2.1.59). Catalysed by 3-hydroxyacyl-[acyl-carrier-protein] dehydratase: IPV69_10850, IPV69_22170, IPV69_22180, IPV69_25555; UDP-3-O-[3-hydroxymyristoyl] N-acetylglucosamine deacetylase / 3-hydroxyacyl-[acyl-carrier-protein] dehydratase: fabZ.
Step 20: trans-Dodec-2-enoyl-[acp] <=> Dodecanoyl-[acyl-carrier protein]. Dodecanoyl-[acyl-carrier protein] + NAD+ <=> trans-Dodec-2-enoyl-[acp] + NADH + H+ (R04724, EC 1.3.1.9). Catalysed by enoyl-[acyl-carrier protein] reductase I: IPV69_06605. Alternatively: Dodecanoyl-[acyl-carrier protein] + NADP+ <=> trans-Dodec-2-enoyl-[acp] + NADPH + H+ (R04725, EC 1.3.1.10). Catalysed by enoyl-[acyl-carrier protein] reductase I: IPV69_06605.
Step 21: Dodecanoyl-[acyl-carrier protein] + Malonyl-[acyl-carrier protein] <=> 3-Oxotetradecanoyl-[acp]. Dodecanoyl-[acyl-carrier protein] + Malonyl-[acyl-carrier protein] <=> 3-Oxotetradecanoyl-[acp] + CO2 + Acyl-carrier protein (R04726, EC 2.3.1.179). Catalysed by 3-oxoacyl-[acyl-carrier-protein] synthase II: IPV69_02755, IPV69_06410, IPV69_10835, fabF, IPV69_22160, IPV69_22165.
Step 22: 3-Oxotetradecanoyl-[acp] <=> (3R)-3-Hydroxytetradecanoyl-[acyl-carrier protein]. (3R)-3-Hydroxytetradecanoyl-[acyl-carrier protein] + NADP+ <=> 3-Oxotetradecanoyl-[acp] + NADPH + H+ (R04566, EC 1.1.1.100). Catalysed by 3-oxoacyl-[acyl-carrier protein] reductase: IPV69_07665, IPV69_12635, IPV69_13090, IPV69_14375, fabG.
Step 23: (3R)-3-Hydroxytetradecanoyl-[acyl-carrier protein] <=> trans-Tetradec-2-enoyl-[acp]. (3R)-3-Hydroxytetradecanoyl-[acyl-carrier protein] <=> trans-Tetradec-2-enoyl-[acp] + H2O (R04568, EC 4.2.1.59). Catalysed by 3-hydroxyacyl-[acyl-carrier-protein] dehydratase: IPV69_10850, IPV69_22170, IPV69_22180, IPV69_25555; UDP-3-O-[3-hydroxymyristoyl] N-acetylglucosamine deacetylase / 3-hydroxyacyl-[acyl-carrier-protein] dehydratase: fabZ.
Step 24: trans-Tetradec-2-enoyl-[acp] <=> Tetradecanoyl-[acp]. Tetradecanoyl-[acp] + NAD+ <=> trans-Tetradec-2-enoyl-[acp] + NADH + H+ (R04966, EC 1.3.1.9). Catalysed by enoyl-[acyl-carrier protein] reductase I: IPV69_06605. Alternatively: Tetradecanoyl-[acp] + NADP+ <=> trans-Tetradec-2-enoyl-[acp] + NADPH + H+ (R04967, EC 1.3.1.10). Catalysed by enoyl-[acyl-carrier protein] reductase I: IPV69_06605.
Step 25: Tetradecanoyl-[acp] + Malonyl-[acyl-carrier protein] <=> 3-Oxohexadecanoyl-[acp]. Tetradecanoyl-[acp] + Malonyl-[acyl-carrier protein] <=> 3-Oxohexadecanoyl-[acp] + CO2 + Acyl-carrier protein (R04968, EC 2.3.1.179). Catalysed by 3-oxoacyl-[acyl-carrier-protein] synthase II: IPV69_02755, IPV69_06410, IPV69_10835, fabF, IPV69_22160, IPV69_22165.
Step 26: 3-Oxohexadecanoyl-[acp] <=> (3R)-3-Hydroxypalmitoyl-[acyl-carrier protein]. (3R)-3-Hydroxypalmitoyl-[acyl-carrier protein] + NADP+ <=> 3-Oxohexadecanoyl-[acp] + NADPH + H+ (R04543, EC 1.1.1.100). Catalysed by 3-oxoacyl-[acyl-carrier protein] reductase: IPV69_07665, IPV69_12635, IPV69_13090, IPV69_14375, fabG.
Step 27: (3R)-3-Hydroxypalmitoyl-[acyl-carrier protein] <=> trans-Hexadec-2-enoyl-[acp]. (3R)-3-Hydroxypalmitoyl-[acyl-carrier protein] <=> trans-Hexadec-2-enoyl-[acp] + H2O (R04544, EC 4.2.1.59). Catalysed by 3-hydroxyacyl-[acyl-carrier-protein] dehydratase: IPV69_10850, IPV69_22170, IPV69_22180, IPV69_25555; UDP-3-O-[3-hydroxymyristoyl] N-acetylglucosamine deacetylase / 3-hydroxyacyl-[acyl-carrier-protein] dehydratase: fabZ.
Step 28: trans-Hexadec-2-enoyl-[acp] <=> Hexadecanoyl-[acp]. Hexadecanoyl-[acp] + NAD+ <=> trans-Hexadec-2-enoyl-[acp] + NADH + H+ (R04969, EC 1.3.1.9). Catalysed by enoyl-[acyl-carrier protein] reductase I: IPV69_06605. Alternatively: Hexadecanoyl-[acp] + NADP+ <=> trans-Hexadec-2-enoyl-[acp] + NADPH + H+ (R04970, EC 1.3.1.10). Catalysed by enoyl-[acyl-carrier protein] reductase I: IPV69_06605.

Citrate cycle (TCA cycle, Krebs cycle) (module M00009, complete in this genome):
Step 1: Acetyl-CoA + Oxaloacetate <=> Citrate. Citrate + CoA <=> Acetyl-CoA + H2O + Oxaloacetate (R00351, EC 2.3.3.1). Catalysed by citrate synthase: IPV69_10150.
Step 2: Citrate <=> Isocitrate. Citrate <=> cis-Aconitate + H2O (R01325, EC 4.2.1.3). Catalysed by aconitate hydratase: acnA (IPV69_00950). Then: Isocitrate <=> cis-Aconitate + H2O (R01900, EC 4.2.1.3). Catalysed by aconitate hydratase: acnA. Alternatively: Citrate <=> Isocitrate (R01324, EC 4.2.1.3). Catalysed by aconitate hydratase: acnA.
Step 3: Isocitrate <=> 2-Oxoglutarate. Isocitrate + NADP+ <=> Oxalosuccinate + NADPH + H+ (R01899, EC 1.1.1.42). Catalysed by isocitrate dehydrogenase: icd (IPV69_21210). Then: Oxalosuccinate <=> 2-Oxoglutarate + CO2 (R00268, EC 1.1.1.42). Catalysed by isocitrate dehydrogenase: icd. Alternatively: Isocitrate + NADP+ <=> 2-Oxoglutarate + CO2 + NADPH + H+ (R00267, EC 1.1.1.42). Catalysed by isocitrate dehydrogenase: icd. Alternatively: Isocitrate + NAD+ <=> 2-Oxoglutarate + CO2 + NADH + H+ (R00709, EC 1.1.1.41). Catalysed by isocitrate dehydrogenase (NAD+): IPV69_00945.
Step 4: 2-Oxoglutarate + Enzyme N6-(lipoyl)lysine => [Dihydrolipoyllysine-residue succinyltransferase] S-succinyldihydrolipoyllysine. 2-Oxoglutarate + Thiamin diphosphate <=> 3-Carboxy-1-hydroxypropyl-ThPP + CO2 (R00621, EC 1.2.4.2). Catalysed by 2-oxoglutarate dehydrogenase E1 component: IPV69_19675. Then: 3-Carboxy-1-hydroxypropyl-ThPP + Enzyme N6-(lipoyl)lysine <=> [Dihydrolipoyllysine-residue succinyltransferase] S-succinyldihydrolipoyllysine + Thiamin diphosphate (R03316, EC 1.2.4.2). Catalysed by 2-oxoglutarate dehydrogenase E1 component: IPV69_19675. Alternatively: 2-Oxoglutarate + Enzyme N6-(lipoyl)lysine <=> [Dihydrolipoyllysine-residue succinyltransferase] S-succinyldihydrolipoyllysine + CO2 (R01700, EC 1.2.4.2). Catalysed by 2-oxoglutarate dehydrogenase E1 component: IPV69_19675.
Step 5: [Dihydrolipoyllysine-residue succinyltransferase] S-succinyldihydrolipoyllysine => Succinyl-CoA + Enzyme N6-(dihydrolipoyl)lysine. Succinyl-CoA + Enzyme N6-(dihydrolipoyl)lysine <=> CoA + [Dihydrolipoyllysine-residue succinyltransferase] S-succinyldihydrolipoyllysine (R02570, EC 2.3.1.61). Catalysed by 2-oxoglutarate dehydrogenase E2 component (dihydrolipoamide succinyltransferase): odhB (IPV69_19670).
Step 6: Enzyme N6-(dihydrolipoyl)lysine <=> Enzyme N6-(lipoyl)lysine. Enzyme N6-(dihydrolipoyl)lysine + NAD+ <=> Enzyme N6-(lipoyl)lysine + NADH + H+ (R07618, EC 1.8.1.4). Catalysed by dihydrolipoyl dehydrogenase: lpdA (IPV69_05350), lpdA (IPV69_22215).
Step 7: Succinyl-CoA <=> Succinate. ATP + Succinate + CoA <=> ADP + Orthophosphate + Succinyl-CoA (R00405, EC 6.2.1.5). Catalysed by succinyl-CoA synthetase alpha subunit: sucD (IPV69_03675); succinyl-CoA synthetase beta subunit: sucC (IPV69_14690).
Step 8: Succinate <=> Fumarate. Quinone + Succinate <=> Hydroquinone + Fumarate (R02164, EC 1.3.5.1). Catalysed by succinate dehydrogenase flavoprotein subunit: sdhA (IPV69_09685); succinate dehydrogenase iron-sulfur subunit: sdhB (IPV69_24210); succinate dehydrogenase cytochrome b subunit: IPV69_09670.
Step 9: Fumarate <=> (S)-Malate. (S)-Malate <=> Fumarate + H2O (R01082, EC 4.2.1.2). Catalysed by fumarate hydratase, class II: IPV69_23225.
Step 10: (S)-Malate <=> Oxaloacetate. (S)-Malate + NAD+ <=> Oxaloacetate + NADH + H+ (R00342, EC 1.1.1.37). Catalysed by malate dehydrogenase: mdh (IPV69_18990).

Valine/isoleucine biosynthesis, pyruvate => valine / 2-oxobutanoate => isoleucine (module M00019, complete in this genome):
Step 1: Pyruvate <=> (S)-2-Acetolactate. (S)-2-Acetolactate + CO2 <=> 2 Pyruvate (R00226, EC 2.2.1.6). Catalysed by acetolactate synthase I/II/III large subunit: ilvB (IPV69_12980); acetolactate synthase I/III small subunit: ilvN (IPV69_09565).
Step 2: (S)-2-Acetolactate <=> 3-Hydroxy-3-methyl-2-oxobutanoic acid (R05071, EC 1.1.1.86). Catalysed by ketol-acid reductoisomerase: ilvC (IPV69_21535).
Step 3: 3-Hydroxy-3-methyl-2-oxobutanoic acid => (R)-2,3-Dihydroxy-3-methylbutanoate. (R)-2,3-Dihydroxy-3-methylbutanoate + NADP+ <=> 3-Hydroxy-3-methyl-2-oxobutanoic acid + NADPH + H+ (R04440, EC 1.1.1.86). Catalysed by ketol-acid reductoisomerase: ilvC.
- Alternative to steps 2-3: (S)-2-Acetolactate => (R)-2,3-Dihydroxy-3-methylbutanoate. (R)-2,3-Dihydroxy-3-methylbutanoate + NADP+ <=> (S)-2-Acetolactate + NADPH + H+ (R04439, EC 1.1.1.86). Catalysed by ketol-acid reductoisomerase: ilvC.
Step 4: (R)-2,3-Dihydroxy-3-methylbutanoate <=> 3-Methyl-2-oxobutanoic acid. (R)-2,3-Dihydroxy-3-methylbutanoate <=> 3-Methyl-2-oxobutanoic acid + H2O (R04441, EC 4.2.1.9). Catalysed by dihydroxy-acid dehydratase: ilvD (IPV69_03530).
Step 5: 3-Methyl-2-oxobutanoic acid <=> L-Valine. L-Valine + 2-Oxoglutarate <=> 3-Methyl-2-oxobutanoic acid + L-Glutamate (R01214, EC 2.6.1.42). Catalysed by branched-chain amino acid aminotransferase: IPV69_00455, ilvE (IPV69_25545).
Step 6: New starting compound: 2-Oxobutanoate <=> (S)-2-Aceto-2-hydroxybutanoate. Pyruvate + 2-Oxobutanoate <=> (S)-2-Aceto-2-hydroxybutanoate + CO2 (R08648, EC 2.2.1.6). Catalysed by acetolactate synthase I/II/III large subunit: ilvB; acetolactate synthase I/III small subunit: ilvN.
Step 7: (S)-2-Aceto-2-hydroxybutanoate <=> (R)-3-Hydroxy-3-methyl-2-oxopentanoate (R05069, EC 1.1.1.86). Catalysed by ketol-acid reductoisomerase: ilvC.
Step 8: (R)-3-Hydroxy-3-methyl-2-oxopentanoate => (R)-2,3-Dihydroxy-3-methylpentanoate. (R)-2,3-Dihydroxy-3-methylpentanoate + NADP+ <=> (R)-3-Hydroxy-3-methyl-2-oxopentanoate + NADPH + H+ (R05068, EC 1.1.1.86). Catalysed by ketol-acid reductoisomerase: ilvC.
Step 9: (R)-2,3-Dihydroxy-3-methylpentanoate <=> (S)-3-Methyl-2-oxopentanoic acid. (R)-2,3-Dihydroxy-3-methylpentanoate <=> (S)-3-Methyl-2-oxopentanoic acid + H2O (R05070, EC 4.2.1.9). Catalysed by dihydroxy-acid dehydratase: ilvD.
Step 10: (S)-3-Methyl-2-oxopentanoic acid <=> L-Isoleucine. L-Isoleucine + 2-Oxoglutarate <=> (S)-3-Methyl-2-oxopentanoic acid + L-Glutamate (R02199, EC 2.6.1.42). Catalysed by branched-chain amino acid aminotransferase: IPV69_00455, ilvE.

De novo purine biosynthesis, PRPP + glutamine => IMP (module M00048, complete in this genome):
Step 1: 5-Phospho-alpha-D-ribose 1-diphosphate + L-Glutamine <=> 5-Phosphoribosylamine. 5-Phosphoribosylamine + Diphosphate + L-Glutamate <=> L-Glutamine + 5-Phospho-alpha-D-ribose 1-diphosphate + H2O (R01072, EC 2.4.2.14). Catalysed by amidophosphoribosyltransferase: IPV69_03635.
Step 2: 5-Phosphoribosylamine <=> 5'-Phosphoribosylglycinamide. ATP + 5-Phosphoribosylamine + Glycine <=> ADP + Orthophosphate + 5'-Phosphoribosylglycinamide (R04144, EC 6.3.4.13). Catalysed by phosphoribosylamine---glycine ligase: purD (IPV69_17660).
Step 3: 5'-Phosphoribosylglycinamide <=> 5'-Phosphoribosyl-N-formylglycinamide. 10-Formyltetrahydrofolate + 5'-Phosphoribosylglycinamide <=> Tetrahydrofolate + 5'-Phosphoribosyl-N-formylglycinamide (R04325, EC 2.1.2.2). Catalysed by phosphoribosylglycinamide formyltransferase 1: IPV69_22305.
Step 4: 5'-Phosphoribosyl-N-formylglycinamide <=> 2-(Formamido)-N1-(5'-phosphoribosyl)acetamidine. ATP + 5'-Phosphoribosyl-N-formylglycinamide + L-Glutamine + H2O <=> ADP + Orthophosphate + 2-(Formamido)-N1-(5'-phosphoribosyl)acetamidine + L-Glutamate (R04463, EC 6.3.5.3). Catalysed by phosphoribosylformylglycinamidine synthase subunit PurQ / glutaminase: purQ (IPV69_11610); phosphoribosylformylglycinamidine synthase subunit PurSL: IPV69_11545.
Step 5: 2-(Formamido)-N1-(5'-phosphoribosyl)acetamidine <=> Aminoimidazole ribotide. ATP + 2-(Formamido)-N1-(5'-phosphoribosyl)acetamidine <=> ADP + Orthophosphate + Aminoimidazole ribotide (R04208, EC 6.3.3.1). Catalysed by phosphoribosylformylglycinamidine cyclo-ligase: IPV69_13905.
Step 6: Aminoimidazole ribotide <=> 5-Carboxyamino-1-(5-phospho-D-ribosyl)imidazole. ATP + Aminoimidazole ribotide + HCO3- <=> ADP + Orthophosphate + 5-Carboxyamino-1-(5-phospho-D-ribosyl)imidazole (R07404, EC 6.3.4.18). Catalysed by 5-(carboxyamino)imidazole ribonucleotide synthase: IPV69_00845.
Step 7: 5-Carboxyamino-1-(5-phospho-D-ribosyl)imidazole <=> 1-(5-Phospho-D-ribosyl)-5-amino-4-imidazolecarboxylate (R07405, EC 5.4.99.18). Catalysed by 5-(carboxyamino)imidazole ribonucleotide mutase: purE (IPV69_00985).
Step 8: 1-(5-Phospho-D-ribosyl)-5-amino-4-imidazolecarboxylate <=> 1-(5'-Phosphoribosyl)-5-amino-4-(N-succinocarboxamide)-imidazole. ATP + 1-(5-Phospho-D-ribosyl)-5-amino-4-imidazolecarboxylate + L-Aspartate <=> ADP + Orthophosphate + 1-(5'-Phosphoribosyl)-5-amino-4-(N-succinocarboxamide)-imidazole (R04591, EC 6.3.2.6). Catalysed by phosphoribosylaminoimidazole-succinocarboxamide synthase: IPV69_06305.
Step 9: 1-(5'-Phosphoribosyl)-5-amino-4-(N-succinocarboxamide)-imidazole <=> 1-(5'-Phosphoribosyl)-5-amino-4-imidazolecarboxamide. 1-(5'-Phosphoribosyl)-5-amino-4-(N-succinocarboxamide)-imidazole <=> Fumarate + 1-(5'-Phosphoribosyl)-5-amino-4-imidazolecarboxamide (R04559, EC 4.3.2.2). Catalysed by adenylosuccinate lyase: IPV69_11895.
Step 10: 1-(5'-Phosphoribosyl)-5-amino-4-imidazolecarboxamide <=> 1-(5'-Phosphoribosyl)-5-formamido-4-imidazolecarboxamide. 10-Formyltetrahydrofolate + 1-(5'-Phosphoribosyl)-5-amino-4-imidazolecarboxamide <=> Tetrahydrofolate + 1-(5'-Phosphoribosyl)-5-formamido-4-imidazolecarboxamide (R04560, EC 2.1.2.3). Catalysed by phosphoribosylaminoimidazolecarboxamide formyltransferase / IMP cyclohydrolase: purH (IPV69_09615).
Step 11: 1-(5'-Phosphoribosyl)-5-formamido-4-imidazolecarboxamide <=> IMP. IMP + H2O <=> 1-(5'-Phosphoribosyl)-5-formamido-4-imidazolecarboxamide (R01127, EC 3.5.4.10). Catalysed by phosphoribosylaminoimidazolecarboxamide formyltransferase / IMP cyclohydrolase: purH.

C5 isoprenoid biosynthesis, non-mevalonate pathway (module M00096, complete in this genome):
Step 1: D-Glyceraldehyde 3-phosphate + Pyruvate <=> 1-Deoxy-D-xylulose 5-phosphate. Pyruvate + D-Glyceraldehyde 3-phosphate <=> 1-Deoxy-D-xylulose 5-phosphate + CO2 (R05636, EC 2.2.1.7). Catalysed by 1-deoxy-D-xylulose-5-phosphate synthase: IPV69_22625.
Step 2: 1-Deoxy-D-xylulose 5-phosphate <=> 2-C-Methyl-D-erythritol 4-phosphate. 2-C-Methyl-D-erythritol 4-phosphate + NADP+ <=> 1-Deoxy-D-xylulose 5-phosphate + NADPH + H+ (R05688, EC 1.1.1.267). Catalysed by 1-deoxy-D-xylulose-5-phosphate reductoisomerase: IPV69_14390.
Step 3: 2-C-Methyl-D-erythritol 4-phosphate <=> 4-(Cytidine 5'-diphospho)-2-C-methyl-D-erythritol. 2-C-Methyl-D-erythritol 4-phosphate + CTP <=> 4-(Cytidine 5'-diphospho)-2-C-methyl-D-erythritol + Diphosphate (R05633, EC 2.7.7.60). Catalysed by 2-C-methyl-D-erythritol 4-phosphate cytidylyltransferase: ispD (IPV69_02790), IPV69_16595.
Step 4: 4-(Cytidine 5'-diphospho)-2-C-methyl-D-erythritol <=> 2-Phospho-4-(cytidine 5'-diphospho)-2-C-methyl-D-erythritol. 4-(Cytidine 5'-diphospho)-2-C-methyl-D-erythritol + ATP <=> 2-Phospho-4-(cytidine 5'-diphospho)-2-C-methyl-D-erythritol + ADP (R05634, EC 2.7.1.148). Catalysed by 4-diphosphocytidyl-2-C-methyl-D-erythritol kinase: ispE (IPV69_12970).
Step 5: 2-Phospho-4-(cytidine 5'-diphospho)-2-C-methyl-D-erythritol <=> 2-C-Methyl-D-erythritol 2,4-cyclodiphosphate. 2-Phospho-4-(cytidine 5'-diphospho)-2-C-methyl-D-erythritol <=> 2-C-Methyl-D-erythritol 2,4-cyclodiphosphate + CMP (R05637, EC 4.6.1.12). Catalysed by 2-C-methyl-D-erythritol 2,4-cyclodiphosphate synthase: ispF (IPV69_26035).
Step 6: 2-C-Methyl-D-erythritol 2,4-cyclodiphosphate <=> 1-Hydroxy-2-methyl-2-butenyl 4-diphosphate. 2-C-Methyl-D-erythritol 2,4-cyclodiphosphate + 2 Reduced ferredoxin <=> 1-Hydroxy-2-methyl-2-butenyl 4-diphosphate + H2O + 2 Oxidized ferredoxin (R08689, EC 1.17.7.1). Catalysed by (E)-4-hydroxy-3-methylbut-2-enyl-diphosphate synthase: ispG (IPV69_26275). Alternatively: 1-Hydroxy-2-methyl-2-butenyl 4-diphosphate + H2O + Oxidized flavodoxin <=> 2-C-Methyl-D-erythritol 2,4-cyclodiphosphate + Reduced flavodoxin (R10859, EC 1.17.7.3). Catalysed by (E)-4-hydroxy-3-methylbut-2-enyl-diphosphate synthase: ispG.
Step 7: 1-Hydroxy-2-methyl-2-butenyl 4-diphosphate <=> Isopentenyl diphosphate. 1-Hydroxy-2-methyl-2-butenyl 4-diphosphate + 2 Reduced ferredoxin + 2 H+ <=> Isopentenyl diphosphate + 2 Oxidized ferredoxin + H2O (R05884, EC 1.17.7.4). Catalysed by 4-hydroxy-3-methylbut-2-en-1-yl diphosphate reductase: ispH (IPV69_18915).
Step 8: Isopentenyl diphosphate <=> Dimethylallyl diphosphate (R01123, EC 5.3.3.2). Catalysed by isopentenyl-diphosphate Delta-isomerase: idi (IPV69_05105).

Lysine biosynthesis, DAP aminotransferase pathway, aspartate => lysine (module M00527, complete in this genome):
Step 1: L-Aspartate <=> 4-Phospho-L-aspartate. ATP + L-Aspartate <=> ADP + 4-Phospho-L-aspartate (R00480, EC 2.7.2.4). Catalysed by aspartate kinase: IPV69_17570.
Step 2: 4-Phospho-L-aspartate <=> L-Aspartate 4-semialdehyde. L-Aspartate 4-semialdehyde + Orthophosphate + NADP+ <=> 4-Phospho-L-aspartate + NADPH + H+ (R02291, EC 1.2.1.11). Catalysed by aspartate-semialdehyde dehydrogenase: IPV69_12605.
Step 3: L-Aspartate 4-semialdehyde <=> (2S,4S)-4-Hydroxy-2,3,4,5-tetrahydrodipicolinate. L-Aspartate 4-semialdehyde + Pyruvate <=> (2S,4S)-4-Hydroxy-2,3,4,5-tetrahydrodipicolinate + H2O (R10147, EC 4.3.3.7). Catalysed by 4-hydroxy-tetrahydrodipicolinate synthase: IPV69_07155.
Step 4: (2S,4S)-4-Hydroxy-2,3,4,5-tetrahydrodipicolinate <=> 2,3,4,5-Tetrahydrodipicolinate. 2,3,4,5-Tetrahydrodipicolinate + NAD+ + H2O <=> (2S,4S)-4-Hydroxy-2,3,4,5-tetrahydrodipicolinate + NADH + H+ (R04198, EC 1.17.1.8). Catalysed by 4-hydroxy-tetrahydrodipicolinate reductase: IPV69_18635. Alternatively: 2,3,4,5-Tetrahydrodipicolinate + NADP+ + H2O <=> (2S,4S)-4-Hydroxy-2,3,4,5-tetrahydrodipicolinate + NADPH + H+ (R04199, EC 1.17.1.8). Catalysed by 4-hydroxy-tetrahydrodipicolinate reductase: IPV69_18635.
Step 5: 2,3,4,5-Tetrahydrodipicolinate <=> LL-2,6-Diaminoheptanedioate. LL-2,6-Diaminoheptanedioate + 2-Oxoglutarate <=> 2,3,4,5-Tetrahydrodipicolinate + L-Glutamate + H2O (R07613, EC 2.6.1.83). Catalysed by LL-diaminopimelate aminotransferase: IPV69_25435.
Step 6: LL-2,6-Diaminoheptanedioate <=> meso-2,6-Diaminoheptanedioate (R02735, EC 5.1.1.7). Catalysed by diaminopimelate epimerase: IPV69_14235.
Step 7: meso-2,6-Diaminoheptanedioate <=> L-Lysine. meso-2,6-Diaminoheptanedioate <=> L-Lysine + CO2 (R00451, EC 4.1.1.20). Catalysed by diaminopimelate decarboxylase: lysA (IPV69_14520).

Siroheme biosynthesis, glutamyl-tRNA => siroheme (module M00846, complete in this genome):
Step 1: L-Glutamyl-tRNA(Glu) <=> (S)-4-Amino-5-oxopentanoate. L-Glutamyl-tRNA(Glu) + NADPH + H+ <=> (S)-4-Amino-5-oxopentanoate + tRNA(Glu) + NADP+ (R04109, EC 1.2.1.70). Catalysed by glutamyl-tRNA reductase: IPV69_19265.
Step 2: (S)-4-Amino-5-oxopentanoate <=> 5-Aminolevulinate. 5-Aminolevulinate <=> (S)-4-Amino-5-oxopentanoate (R02272, EC 5.4.3.8). Catalysed by glutamate-1-semialdehyde 2,1-aminomutase: IPV69_02075, IPV69_04290, hemL (IPV69_20690), IPV69_26590.
Step 3: 5-Aminolevulinate <=> Porphobilinogen. 2 5-Aminolevulinate <=> Porphobilinogen + 2 H2O (R00036, EC 4.2.1.24). Catalysed by porphobilinogen synthase: hemB (IPV69_10470).
Step 4: Porphobilinogen <=> Hydroxymethylbilane. 4 Porphobilinogen + H2O <=> Hydroxymethylbilane + 4 Ammonia (R00084, EC 2.5.1.61). Catalysed by hydroxymethylbilane synthase: hemC (IPV69_26060).
Step 5: Hydroxymethylbilane <=> Uroporphyrinogen III. Hydroxymethylbilane <=> Uroporphyrinogen III + H2O (R03165, EC 4.2.1.75). Catalysed by uroporphyrinogen III methyltransferase / synthase: cobA (IPV69_13490).
Step 6: Uroporphyrinogen III <=> Precorrin 2. 2 S-Adenosyl-L-methionine + Uroporphyrinogen III <=> 2 S-Adenosyl-L-homocysteine + Precorrin 2 (R03194, EC 2.1.1.107). Catalysed by uroporphyrinogen III methyltransferase / synthase: cobA.
Step 7: Precorrin 2 <=> Sirohydrochlorin. Precorrin 2 + NAD+ <=> Sirohydrochlorin + NADH + H+ (R03947, EC 1.3.1.76). Catalysed by precorrin-2 dehydrogenase: IPV69_20425.
Step 8: Sirohydrochlorin <=> Siroheme. Siroheme + 2 H+ <=> Fe2+ + Sirohydrochlorin (R02864, EC 4.99.1.4). Catalysed by sirohydrochlorin ferrochelatase: IPV69_01585.

PreQ1 biosynthesis, GTP => 7-Aminomethyl-7-deazaguanine (module M00988, complete in this genome):
Step 1: GTP <=> Formamidopyrimidine nucleoside triphosphate. GTP + H2O <=> Formamidopyrimidine nucleoside triphosphate (R00428, EC 3.5.4.16). Catalysed by GTP cyclohydrolase IA: folE (IPV69_20840).
Step 2: Formamidopyrimidine nucleoside triphosphate <=> 2,5-Diaminopyrimidine nucleoside triphosphate. Formamidopyrimidine nucleoside triphosphate + H2O <=> 2,5-Diaminopyrimidine nucleoside triphosphate + Formate (R05046, EC 3.5.4.16). Catalysed by GTP cyclohydrolase IA: folE.
Step 3: 2,5-Diaminopyrimidine nucleoside triphosphate <=> 2,5-Diamino-6-(5'-triphosphoryl-3',4'-trihydroxy-2'-oxopentyl)-amino-4-oxopyrimidine (R05048, EC 3.5.4.16). Catalysed by GTP cyclohydrolase IA: folE.
Step 4: 2,5-Diamino-6-(5'-triphosphoryl-3',4'-trihydroxy-2'-oxopentyl)-amino-4-oxopyrimidine <=> 7,8-Dihydroneopterin 3'-triphosphate. 7,8-Dihydroneopterin 3'-triphosphate + H2O <=> 2,5-Diamino-6-(5'-triphosphoryl-3',4'-trihydroxy-2'-oxopentyl)-amino-4-oxopyrimidine (R04639, EC 3.5.4.16). Catalysed by GTP cyclohydrolase IA: folE.
Step 5: 7,8-Dihydroneopterin 3'-triphosphate <=> 6-Carboxy-5,6,7,8-tetrahydropterin. 7,8-Dihydroneopterin 3'-triphosphate + H2O <=> 6-Carboxy-5,6,7,8-tetrahydropterin + Acetaldehyde + Triphosphate (R09959, EC 4.1.2.50). Catalysed by 6-pyruvoyltetrahydropterin/6-carboxytetrahydropterin synthase: IPV69_14485, IPV69_22800, queD (IPV69_26365).
